# Triacylglycerol Degradation TG(18:3(9Z,12Z,15Z)/18:0/20:1(11Z)) (SMP0013352, PW014216)

Organism: Arabidopsis thaliana
Category: Metabolite Pathway / Metabolic

## Steps
1. Water + TG(18:3(9Z,12Z,15Z)/18:0/20:1(11Z)) => DG(18:3(9Z,12Z,15Z)/18:0/0:0) + Hydrogen Ion + 11Z-Eicosenoic acid; catalyst: triacylglycerol lipase (SDP1); EC 3.1.1.3
2. DG(18:3(9Z,12Z,15Z)/18:0/0:0) + Water => Alpha-Linolenic acid + Hydrogen Ion + MG(0:0/18:0/0:0); catalyst: diglyceride lipase (?); EC 3.1.1.34/3.1.1.79
3. MG(0:0/18:0/0:0) => MG(18:0/0:0/0:0); spontaneous
4. Water + MG(18:0/0:0/0:0) => Glycerol + Stearic acid + Hydrogen Ion; catalyst: acylhydrolase (DSEL); EC 3.1.1.23
5. Glycerol + Adenosine triphosphate <=> Adenosine diphosphate + Hydrogen Ion + Glycerol 3-phosphate; catalyst: glycerol kinase (NHO1); EC 2.7.1.30
6. Transport: Glycerol 3-phosphate [Cytosol] => Glycerol 3-phosphate [Mitochondrial Inner Membrane]; transporter: glycerol 3-phosphate transporter (?)
7. Glycerol 3-phosphate + an electron-transfer quinone => Glycerone phosphate + electron-transfer quinol; catalyst: glycerol-3-phosphate dehydrogenase (SDP6); EC 1.1.5.3

## Linked pathways
diacylglycerol and triacylglycerol biosynthesis via TG(18:3(9Z,12Z,15Z)/18:0/20:1(11Z))

## Proteins
glycerol kinase (NHO1, Q9M8L4); acylhydrolase (DSEL, O49523); glycerol 3-phosphate transporter (?, Z0Z000); glycerol-3-phosphate dehydrogenase (SDP6, Q9SS48); diglyceride lipase (?, Z0Z000); triacylglycerol lipase (SDP1, Q9LZA6)

## Metabolites
11Z-Eicosenoic acid; Adenosine diphosphate; Adenosine triphosphate; Alpha-Linolenic acid; DG(18:3(9Z,12Z,15Z)/18:0/0:0); Glycerol; Glycerol 3-phosphate; Glycerone phosphate; Hydrogen Ion; MG(0:0/18:0/0:0); MG(18:0/0:0/0:0); Stearic acid; TG(18:3(9Z,12Z,15Z)/18:0/20:1(11Z)); Water; an electron-transfer quinone; electron-transfer quinol

## Description
In higher plants, the primary seed storage reserve is triacylglycerol rather than carbohydrates. Thus, triacylglycerol degradation is an important pathway from which plants obtain energy for growth. First, triacylglycerol lipase, an enzyme localized to the oil body (storage vacuole) membrane, catalyzes the conversion of a triglyceride into a 1,2-diglyceride. Second, the predicted enzyme diglyceride lipase (coloured orange in the image) is theorized to catalyze the conversion of a 1,2-diglyceride iinto a 2-acylglycerol. Third, a 2-acylglycerol is spontaneously converted into a 1-monoglyceride. Fourth, acylhydrolase catalyzes the conversion of a 1-monoglyceride into glycerol. Fifth, glycerol kinase catalyzes the conversion of glycerol into glycerol 3-phosphate. Sixth, glycerol-3-phosphate dehydrogenase (coloured dark green in the image), localized to the mitochondrial inner membrane, catalyzes the conversion of glycerol 3-phosphate into glycerone phosphate.

## References
PMID 22303259, PMID 21477884, PMID 14756771, PMID 12586344, PMID 11130712, PMID 27862469, PMID 11130713